Serinicoccus-marinus (paromita98/RECONSTRUCTION-OF-GENOME-SCALE-METABOLIC-MODEL): pyruvate fermentation to (S)-acetoin
Organism: Serinicoccus marinus
7 reactions and 2 genes.

1. pyruvate:pyruvate acetaldehydetransferase (decarboxylating) (rxn00003_c0), EC 2.2.1.6, 4.1.3.18
   H+ + 2 Pyruvate => CO2 + ALCTT  (cytosol)

2. 2-Acetolactate pyruvate-lyase (carboxylating) (rxn02185_c0), EC 2.2.1.6, 4.1.3.18
   ALCTT + TPP <=> Pyruvate + 2-Hydroxyethyl-ThPP  (cytosol)

3. pyruvate:thiamin diphosphate acetaldehydetransferase (decarboxylating) (rxn00011_c0), EC 1.2.4.1
   H+ + Pyruvate + TPP => CO2 + 2-Hydroxyethyl-ThPP  (cytosol)
   Genes: NZ_CP043808_1_2931269_2930277 or NZ_CP043808_1_3045958_3046923

4. (S)-2-Aceto-2-hydroxybutanoate pyruvate-lyase (carboxylating) (rxn03194_c0), EC 2.2.1.6, 4.1.3.18
   2-Hydroxyethyl-ThPP + 2-Oxobutyrate <=> TPP + 2-Aceto-2-hydroxybutanoate  (cytosol)

5. (S)-2-Acetolactate pyruvate-lyase (carboxylating) (rxn15491_c0), EC 2.2.1.6, 4.1.3.18
   TPP + (2S)-2-hydroxy-2-methyl-3-oxobutanoate <=> Pyruvate + 2-Hydroxyethyl-ThPP  (cytosol)

6. pyruvate:2-oxobutanoate acetaldehydetransferase (decarboxylating) (rxn08043_c0), EC 2.2.1.6, 4.1.3.18
   H+ + Pyruvate + 2-Oxobutyrate => CO2 + 2-Aceto-2-hydroxybutanoate  (cytosol)

7. pyruvate:pyruvate acetaldehydetransferase (decarboxylating) (rxn15021_c0), EC 2.2.1.6, 4.1.3.18
   H+ + 2 Pyruvate => CO2 + (2S)-2-hydroxy-2-methyl-3-oxobutanoate  (cytosol)

Genes: NZ_CP043808_1_2931269_2930277, NZ_CP043808_1_3045958_3046923